Eggerthella lenta DSM 11767 (maitevs/proyecto_redes), a genome-scale metabolic model of Eggerthella lenta: subsystems with one or two reactions
The model file names no subsystems; reactions are grouped by the subsystem or pathway that their identifiers have in BiGG, VMH, KEGG or MetaCyc, so a group may be only a fragment of its pathway.

Methane metabolism
- Formate + NAD+ → CO2 + NADH in the cytosol. Formate Dehydrogenase (EC 1.2.1.2), encoded by Eggerthella_lenta_DSM11767_CDS_1338 or Eggerthella_lenta_DSM11767_CDS_1337 or Eggerthella_lenta_DSM11767_CDS_1337_CDS or Eggerthella_lenta_DSM11767_CDS_1338_CDS or Eggerthella_lenta_DSM11767_CDS_1209_CDS or Eggerthella_lenta_DSM11767_CDS_1209 or Eggerthella_lenta_DSM11767_CDS_1839_CDS or Eggerthella_lenta_DSM11767_CDS_424_CDS or Eggerthella_lenta_DSM11767_CDS_2227_CDS or Eggerthella_lenta_DSM11767_CDS_2398_CDS or Eggerthella_lenta_DSM11767_CDS_1534 or Eggerthella_lenta_DSM11767_CDS_1464 or Eggerthella_lenta_DSM11767_CDS_2227 or Eggerthella_lenta_DSM11767_CDS_794 or Eggerthella_lenta_DSM11767_CDS_2221_CDS or Eggerthella_lenta_DSM11767_CDS_448 or Eggerthella_lenta_DSM11767_CDS_1820_CDS or Eggerthella_lenta_DSM11767_CDS_424 or Eggerthella_lenta_DSM11767_CDS_805 or Eggerthella_lenta_DSM11767_CDS_3175_CDS or Eggerthella_lenta_DSM11767_CDS_2398 or Eggerthella_lenta_DSM11767_CDS_642 or Eggerthella_lenta_DSM11767_CDS_794_CDS or Eggerthella_lenta_DSM11767_CDS_2221 or Eggerthella_lenta_DSM11767_CDS_1534_CDS or Eggerthella_lenta_DSM11767_CDS_1839 or Eggerthella_lenta_DSM11767_CDS_642_CDS or Eggerthella_lenta_DSM11767_CDS_805_CDS or Eggerthella_lenta_DSM11767_CDS_249 or Eggerthella_lenta_DSM11767_CDS_249_CDS or Eggerthella_lenta_DSM11767_CDS_771 or Eggerthella_lenta_DSM11767_CDS_771_CDS or Eggerthella_lenta_DSM11767_CDS_448_CDS or Eggerthella_lenta_DSM11767_CDS_1464_CDS or Eggerthella_lenta_DSM11767_CDS_3175 or Eggerthella_lenta_DSM11767_CDS_1820 or Eggerthella_lenta_DSM11767_CDS_1333_CDS or Eggerthella_lenta_DSM11767_CDS_722 or Eggerthella_lenta_DSM11767_CDS_722_CDS or Eggerthella_lenta_DSM11767_CDS_1333.

Urea cycle/amino group metabolism
- L-arginine + Glycine ⇌ Guanidinoacetic acid + L-Ornithine in the cytosol. Glycine Amidinotransferase, Cytosolic (EC 2.1.4.1), encoded by Eggerthella_lenta_DSM11767_CDS_2068_CDS or Eggerthella_lenta_DSM11767_CDS_2068.

Phenylalanine metabolism
- H+ + L-phenylalanine → CO2 + 2-phenylethanamine in the cytosol. L-Phenylalanine Carboxy-Lyase (EC 4.1.1.28, 4.1.1.53), encoded by Eggerthella_lenta_DSM11767_CDS_2354 or Eggerthella_lenta_DSM11767_CDS_2354_CDS.
- L-Arogenate + Oxaloacetate ⇌ L-aspartate + Prephenate in the cytosol. L-arogenate:2-oxoglutarate aminotransferase, encoded by Eggerthella_lenta_DSM11767_CDS_3110 or Eggerthella_lenta_DSM11767_CDS_3110_CDS.

Redox Metabolism
- Hydrogen peroxide + Methanol → Formaldehyde + 2 H2O in the cytosol. Peroxidase (Multiple Substrates) (EC 1.11.1.21, 1.11.1.6, 1.11.1.7), encoded by Eggerthella_lenta_DSM11767_CDS_3367 or Eggerthella_lenta_DSM11767_CDS_3367_CDS.
- 2 H+ [cytosol] + Menaquinol 8 [cytosol] + 0.5 O2 [cytosol] → 2 H+ [extracellular] + H2O [cytosol] + Menaquinone 8 [cytosol]. Cytochrome oxidase bd (menaquinol-8: 2 protons), encoded by Eggerthella_lenta_DSM11767_CDS_1896_CDS or Eggerthella_lenta_DSM11767_CDS_1896 or Eggerthella_lenta_DSM11767_CDS_1897_CDS or Eggerthella_lenta_DSM11767_CDS_1897.

Selenoamino acid metabolism
- ATP-energy + H2O + Selenide → AMP + phosphate + Selenophosphate in the cytosol. Selenophosphate Synthase (EC 2.7.9.3), encoded by Eggerthella_lenta_DSM11767_CDS_1340 or Eggerthella_lenta_DSM11767_CDS_1340_CDS.

Pyrimidine catabolism
- 5,6-dihydrouracil + NAD+ → H+ + NADH + Uracil in the cytosol. 5, 6-Dihydrouracil:NAD+ Oxidoreductase, encoded by Eggerthella_lenta_DSM11767_CDS_20 or Eggerthella_lenta_DSM11767_CDS_20_CDS.
- H+ + NADH + Thymine → 5,6-dihydrothymine + NAD+ in the cytosol. 5, 6-Dihydrothymine:NAD+ Oxidoreductase (EC 1.3.1.1), encoded by Eggerthella_lenta_DSM11767_CDS_20_CDS or Eggerthella_lenta_DSM11767_CDS_20.

Bile acid synthesis
- NAD+ + 5beta-cholestane-3alpha,7alpha,26-triol ⇌ H+ + NADH + 3alpha,7alpha-dihydroxy-5beta-cholestan-26-al in the cytosol. Alcohol Dehydrogenase Bile Acid Biosynthesis, encoded by Eggerthella_lenta_DSM11767_CDS_694_CDS or Eggerthella_lenta_DSM11767_CDS_694.

Fatty Acid Degradation
- Crotonoyl-CoA(4-) + H+ + NADH ⇌ Butanoyl-CoA + NAD+ in the cytosol. Acyl-CoA dehydrogenase (butanoyl-CoA) (EC 1.3.1.44, 1.3.1.9, 1.3.99.2), encoded by Eggerthella_lenta_DSM11767_CDS_2433_CDS or Eggerthella_lenta_DSM11767_CDS_2409 or Eggerthella_lenta_DSM11767_CDS_2409_CDS or Eggerthella_lenta_DSM11767_CDS_2433.

Lipids
- 2 (R)2-methylbutyrylCoA + O2 → 2 2-methylcrotonoyl-CoA(4-) + 2 H2O in the cytosol. (S)-2-methylbutanoyl-CoA:oxygen 2,3-oxidoreductase (EC 1.3.99.2), encoded by Eggerthella_lenta_DSM11767_CDS_2409 or Eggerthella_lenta_DSM11767_CDS_2433_CDS or Eggerthella_lenta_DSM11767_CDS_2409_CDS or Eggerthella_lenta_DSM11767_CDS_2433.

Porphyrin and chlorophyll metabolism
- ATP-energy + Cob(I)yrinate a,c diamide + H+ → Adenosyl cobyrinate diamide + Triphosphate(5-) in the cytosol. Cob(I)yrinic acid a,c-diamide adenosyltransferase (EC 2.5.1.17), encoded by Eggerthella_lenta_DSM11767_CDS_657 or Eggerthella_lenta_DSM11767_CDS_657_CDS.

Vitamins and Cofactor Biosynthesis
- 2 ATP-energy + Cobyrinate + 2 L-glutamine + H2O → 2 ADP + Cob(II)yrinate a,c diamide + 2 L-glutamate + H+ + Diphosphate in the cytosol. Cob(II)yrinate a,c-diamide synthase (glutamine-hydrolysing), encoded by Eggerthella_lenta_DSM11767_CDS_1246_CDS or Eggerthella_lenta_DSM11767_CDS_1246.
- H+ + O-Succinylbenzoyl-CoA → 1,4-Dihydroxy-2-naphthoyl-CoA + H2O in the cytosol. 1,4-dihydroxy-2-naphthoyl-CoA synthase, encoded by Eggerthella_lenta_DSM11767_CDS_2353_CDS or Eggerthella_lenta_DSM11767_CDS_2353.

Purine synthesis
- ATP-energy + Glycine + 5-Phospho-beta-D-ribosylamine → ADP + N1-(5-Phospho-D-ribosyl)glycinamide + H+ + phosphate in the cytosol. Phosphoribosylglycinamide synthetase, encoded by Eggerthella_lenta_DSM11767_CDS_302_CDS or Eggerthella_lenta_DSM11767_CDS_302.
- 10-Formyltetrahydrofolate + N1-(5-Phospho-D-ribosyl)glycinamide → N2-Formyl-N1-(5-phospho-D-ribosyl)glycinamide + H+ + 5,6,7,8-Tetrahydrofolate in the cytosol. Phosphoribosylglycinamide formyltransferase, irreversible, encoded by Eggerthella_lenta_DSM11767_CDS_2573_CDS or Eggerthella_lenta_DSM11767_CDS_2573 or Eggerthella_lenta_DSM11767_CDS_2573_CDS or Eggerthella_lenta_DSM11767_CDS_2573.

Central Metabolism
- ATP-energy + phosphate + Pyruvate → AMP + H+ + Phosphoenolpyruvate + Diphosphate in the cytosol. Pyruvate,phosphate dikinase. (EC 2.7.9.1), encoded by Eggerthella_lenta_DSM11767_CDS_80_CDS or Eggerthella_lenta_DSM11767_CDS_80.
- Myo-inositol + NAD+ → 2-Inosose + H+ + NADH in the cytosol. Inositol 2 dehydrogenase (EC 1.1.1.18), encoded by Eggerthella_lenta_DSM11767_CDS_2938 or Eggerthella_lenta_DSM11767_CDS_2938_CDS.

Energy Production and Conversion
- H+ + Pyruvate + Thiamine diphosphate → CO2 + Hydroxy ethyl Thiamin diphosphate in the cytosol. Pyruvatethiamin diphosphate acetaldehydetransferase, encoded by (Eggerthella_lenta_DSM11767_CDS_2391 or Eggerthella_lenta_DSM11767_CDS_2391_CDS) and (Eggerthella_lenta_DSM11767_CDS_2390_CDS or Eggerthella_lenta_DSM11767_CDS_2390).

Pyruvate Met
- Acetyl phosphate + H2O → Acetate + H+ + phosphate in the cytosol. Acylphosphatase (2) (EC 3.6.1.7), encoded by Eggerthella_lenta_DSM11767_CDS_3281 or Eggerthella_lenta_DSM11767_CDS_3281_CDS.

Teichoic acid biosynthesis
- CTP + Glycerol 3-phosphate + H+ → CDP-glycerol + Diphosphate in the cytosol. Glycerol-3-phosphate cytidylyltransferase (EC 2.7.7.39), no gene assigned.
- All-trans-Hexaprenyl diphosphate + Isopentenyl diphosphate → All-trans-Heptaprenyl diphosphate + Diphosphate in the cytosol. Trans-hexaprenyltranstransferase (EC 2.5.1.-), encoded by unknown gene and (Eggerthella_lenta_DSM11767_CDS_2612_CDS or Eggerthella_lenta_DSM11767_CDS_2612).

One carbon pool by folate
- S-Aminomethyldihydrolipoylprotein + 5,6,7,8-Tetrahydrofolate → Dihydrolipolprotein + 5,10-Methylenetetrahydrofolate + Ammonium in the cytosol. Glycine cleavage complex (EC 2.1.2.10), encoded by Eggerthella_lenta_DSM11767_CDS_2573 or Eggerthella_lenta_DSM11767_CDS_2573_CDS.

Amino acids and related molecules
- 2-Oxoglutarate + L-Histidinol phosphate ⇌ L-glutamate + 3-(Imidazol-4-yl)-2-oxopropyl phosphate in the cytosol. Histidinol-phosphate aminotransferase (EC 2.6.1.9), encoded by (Eggerthella_lenta_DSM11767_CDS_2076_CDS or Eggerthella_lenta_DSM11767_CDS_2076) and unknown gene.

Other Amino Acid Metabolism
- Acetamide + H2O → Acetate + Ammonium in the cytosol. Amidase (EC 3.5.1.4), encoded by Eggerthella_lenta_DSM11767_CDS_409_CDS or Eggerthella_lenta_DSM11767_CDS_409.
- Choline + NAD+ → Betaine aldehyde + H+ + NADH in the cytosol. Choline dehydrogenase (EC 1.1.1, 1.1.1.1), encoded by Eggerthella_lenta_DSM11767_CDS_694_CDS or Eggerthella_lenta_DSM11767_CDS_694.

Aminobenzoate degradation
- Benzamide + H2O → Benzoate + Ammonium in the cytosol. Acylamide aminohydrolase, encoded by Eggerthella_lenta_DSM11767_CDS_409 or Eggerthella_lenta_DSM11767_CDS_409_CDS.
- Aryl dialkyl phosphate + H2O ⇌ Dialkyl phosphate + H+ + Phenol in the cytosol. Aryl dialkyl phosphate hydrolase, encoded by Eggerthella_lenta_DSM11767_CDS_872 or Eggerthella_lenta_DSM11767_CDS_872_CDS.

Respiration
- ADP [cytosol] + 4 H+ [extracellular] + phosphate [cytosol] → ATP-energy [cytosol] + 3 H+ [cytosol] + H2O [cytosol]. ATP synthase (four protons for one ATP), encoded by unknown gene and (Eggerthella_lenta_DSM11767_CDS_681 or Eggerthella_lenta_DSM11767_CDS_681_CDS) and (Eggerthella_lenta_DSM11767_CDS_680_CDS or Eggerthella_lenta_DSM11767_CDS_680) and unknown gene and (Eggerthella_lenta_DSM11767_CDS_682 or Eggerthella_lenta_DSM11767_CDS_682_CDS) and (Eggerthella_lenta_DSM11767_CDS_683_CDS or Eggerthella_lenta_DSM11767_CDS_683) and (Eggerthella_lenta_DSM11767_CDS_684 or Eggerthella_lenta_DSM11767_CDS_684_CDS) and unknown genes.

Pyrimidine metabolism
- CTP + H+ + H2O → Ammonium + UTP in the cytosol. DCTP deaminase (EC 3.5.4.13), encoded by Eggerthella_lenta_DSM11767_CDS_980 or Eggerthella_lenta_DSM11767_CDS_980_CDS.

Folate biosynthesis
- 2-Amino-4-hydroxy-6-hydroxymethyl-7,8-dihydropteridine + 4-Aminobenzoate → Dihydropteroate + H2O in the cytosol. Dihydropteroate synthase, encoded by Eggerthella_lenta_DSM11767_CDS_1743 or Eggerthella_lenta_DSM11767_CDS_1743_CDS.

Heme synthesis
- Fe2+ + Protoporphyrin → 2 H+ + Protoheme in the cytosol. Ferrochelatase, Cytosol, encoded by Eggerthella_lenta_DSM11767_CDS_220 or Eggerthella_lenta_DSM11767_CDS_220_CDS.

Cholesterol metabolism
- Farnesyl diphosphate + Isopentenyl diphosphate → 2-trans,6-trans,10-trans-geranylgeranyl diphosphate(3-) + Diphosphate in the cytosol. Farnesyltranstransferase (EC 2.5.1.29), encoded by Eggerthella_lenta_DSM11767_CDS_2612 or Eggerthella_lenta_DSM11767_CDS_2612_CDS.
- 2 Farnesyl diphosphate → Dehydrosqualene + 2 Diphosphate in the cytosol. Farnesyl-diphosphate:farnesyl-diphosphate farnesyltransferase (4,4'-diapophytoene forming), encoded by Eggerthella_lenta_DSM11767_CDS_2666 or Eggerthella_lenta_DSM11767_CDS_2666_CDS.

N-Glycan biosynthesis
- Farnesyl diphosphate + Isopentenyl diphosphate → Diphosphate + Trans,trans,cis-geranylgeranyl diphosphate in the cytosol. Farnesyltranstransferase (Trans, Trans, Cis-Geranylgeranyl Diphosphate-Generating) (EC 2.5.1.-), encoded by Eggerthella_lenta_DSM11767_CDS_701 or Eggerthella_lenta_DSM11767_CDS_701_CDS.

Peptidoglycan biosynthesis
- ATP-energy + Ammonium + Undecaprenyl-diphospho-N-acetylmuramoyl-(N-acetylglucosamine)-L-ala-D-glu-meso-2,6-diaminopimeloyl-D-ala-D-ala → ADP + H+ + phosphate + Undecaprenyl-diphospho-N-acetylmuramoyl-(N-acetylglucosamine)-L-alanyl-D-glutaminyl-meso-2,6-diaminopimeloyl-D-alanyl-D-alanine in the cytosol. Glutamine synthetase (uaagmda) (EC 6.3.1.2), encoded by Eggerthella_lenta_DSM11767_CDS_1104_CDS or Eggerthella_lenta_DSM11767_CDS_1104.

Alternate Carbon and Nitrogen source, Dipeptide Metabolism
- Glycylphenylalanine + H2O ⇌ Glycine + L-phenylalanine in the cytosol. Hydrolysis of Glycylphenylalanine (EC 3.4.11.2, 3.4.13), encoded by Eggerthella_lenta_DSM11767_CDS_826 or Eggerthella_lenta_DSM11767_CDS_1248 or Eggerthella_lenta_DSM11767_CDS_1248_CDS or Eggerthella_lenta_DSM11767_CDS_826_CDS or Eggerthella_lenta_DSM11767_CDS_2254 or Eggerthella_lenta_DSM11767_CDS_2254_CDS or Eggerthella_lenta_DSM11767_CDS_1784 or Eggerthella_lenta_DSM11767_CDS_1784_CDS.

Lipopolysaccharide Biosynthesis / Recycling
- CTP + 3-Deoxy-D-manno-2-octulosonate → CMP-3-deoxy-D-manno-octulosonate + Diphosphate in the cytosol. 3-deoxy-manno-octulosonate cytidylyltransferase (EC 2.7.7.38), encoded by Eggerthella_lenta_DSM11767_CDS_702_CDS or Eggerthella_lenta_DSM11767_CDS_702.

Nucleotides and nucleic acids
- DTTP + NAD+ → DTDP + H+ + NADP+ in the cytosol. NAD kinase (dTTP) (EC 2.7.1.23), encoded by Eggerthella_lenta_DSM11767_CDS_1235 or Eggerthella_lenta_DSM11767_CDS_1235_CDS.

Purine metabolism
- ATP-energy + IDP(3-) ⇌ ADP + ITP(3-) in the cytosol. Nucleoside-Diphosphate Kinase (ATP:IDP) (EC 2.7.4.6), encoded by Eggerthella_lenta_DSM11767_CDS_983 or Eggerthella_lenta_DSM11767_CDS_983_CDS.
- Allantoin [extracellular] + H+ [extracellular] ⇌ Allantoin [cytosol] + H+ [cytosol]. Allatoin transport in via proton symport, encoded by Eggerthella_lenta_DSM11767_CDS_2875 or Eggerthella_lenta_DSM11767_CDS_413_CDS or Eggerthella_lenta_DSM11767_CDS_413 or Eggerthella_lenta_DSM11767_CDS_2875_CDS.

Pyrimidine synthesis
- Orotate + 5-Phospho-alpha-D-ribose 1-diphosphate → Orotidine 5-phosphate + Diphosphate in the cytosol. Orotidine-5'-phosphate pyrophosphate phosphoribosyltransferase, encoded by Eggerthella_lenta_DSM11767_CDS_1600 or Eggerthella_lenta_DSM11767_CDS_1600_CDS or Eggerthella_lenta_DSM11767_CDS_493_CDS or Eggerthella_lenta_DSM11767_CDS_493 or Eggerthella_lenta_DSM11767_CDS_2575 or Eggerthella_lenta_DSM11767_CDS_2575_CDS.

Anaplerotic Reactions
- H2O + Diphosphate → H+ + 2 phosphate in the cytosol. Inorganic Diphosphatase (EC 3.6.1.1), encoded by Eggerthella_lenta_DSM11767_CDS_590_CDS or Eggerthella_lenta_DSM11767_CDS_590.
- ATP-energy + Oxaloacetate → ADP + CO2 + Phosphoenolpyruvate in the cytosol. Phosphoenolpyruvate carboxykinase (EC 4.1.1.49), no gene assigned.

CoA Biosynthesis
- D-4-Phosphopantothenate + ATP-energy + L-cysteine → N-((R)-4-Phosphopantothenoyl)-L-cysteine + AMP + H+ + Diphosphate in the cytosol. Phosphopantothenate-Cysteine Ligase (EC 6.3.2, 6.3.2.5), encoded by Eggerthella_lenta_DSM11767_CDS_221 or Eggerthella_lenta_DSM11767_CDS_221_CDS.

Cofactor and Prosthetic Group Metabolism
- Hydrogen peroxide + Reduced thioredoxin → 2 H2O + Oxidized thioredoxin in the cytosol. Hydrogen peroxide reductase (thioredoxin) (EC 1.11.1.15, 1.11.1.16), encoded by Eggerthella_lenta_DSM11767_CDS_3332 or Eggerthella_lenta_DSM11767_CDS_3332_CDS.

Aminosugars metabolism
- UDP-N-acetyl-alpha-D-glucosamine(2-) ⇌ UDP-N-acetyl-D-galactosamine(2-) in the cytosol. UDP-N-Acetylglucosamine 4-Epimerase (EC 5.1.3.2, 5.1.3.7), encoded by Eggerthella_lenta_DSM11767_CDS_2931 or Eggerthella_lenta_DSM11767_CDS_742_CDS or Eggerthella_lenta_DSM11767_CDS_742 or Eggerthella_lenta_DSM11767_CDS_387 or Eggerthella_lenta_DSM11767_CDS_387_CDS or Eggerthella_lenta_DSM11767_CDS_2931_CDS.

ROS Detoxification
- 2 Hydrogen peroxide → 2 H2O + O2 in the cytosol. Hydrogen-Peroxide:Hydrogen-Peroxide Oxidoreductase Ec:1.11.1.6, encoded by Eggerthella_lenta_DSM11767_CDS_3367_CDS or Eggerthella_lenta_DSM11767_CDS_3367 or Eggerthella_lenta_DSM11767_CDS_3367_CDS or Eggerthella_lenta_DSM11767_CDS_3367.

Nicotinate and nicotinamide metabolism
- H+ + Nicotinate + 5-Phospho-alpha-D-ribose 1-diphosphate → Nicotinate-D-ribonucleotide + Diphosphate in the cytosol. NAPRTase (EC 2.4.2.11), encoded by Eggerthella_lenta_DSM11767_CDS_2004 or Eggerthella_lenta_DSM11767_CDS_2004_CDS.

Phosphonate and phosphinate metabolism
- Pyruvate + 2-Aminoethylphosphonate → L-alanine + Phosphonoacetaldehyde + H+ in the cytosol. 2 aminoethylphosphonate pyruvate transaminase, encoded by Eggerthella_lenta_DSM11767_CDS_873 or Eggerthella_lenta_DSM11767_CDS_873_CDS.

Fatty acid activation
- ATP-energy + CoA + Hexadecenoate (n-C16:1) ⇌ AMP + Palmitoleyl-CoA(4-) + Diphosphate in the cytosol. Fatty-Acid- Coenzyme A Ligase (Hexadecenoate), encoded by Eggerthella_lenta_DSM11767_CDS_1759 or Eggerthella_lenta_DSM11767_CDS_1458 or Eggerthella_lenta_DSM11767_CDS_2415_CDS or Eggerthella_lenta_DSM11767_CDS_1458_CDS or Eggerthella_lenta_DSM11767_CDS_2415 or Eggerthella_lenta_DSM11767_CDS_2416 or Eggerthella_lenta_DSM11767_CDS_2416_CDS or Eggerthella_lenta_DSM11767_CDS_1759_CDS or Eggerthella_lenta_DSM11767_CDS_366_CDS or Eggerthella_lenta_DSM11767_CDS_366.

Methylglyoxal Metabolism
- H2O + (R)-S-lactoylglutathionate(1-) → Reduced glutathione + H+ + D-lactate in the cytosol. Hydroxyacylglutathione Hydrolase (EC 3.1.2.6), encoded by Eggerthella_lenta_DSM11767_CDS_2773_CDS or Eggerthella_lenta_DSM11767_CDS_2773.
- Reduced glutathione + Methylglyoxal → (R)-S-lactoylglutathionate(1-) in the cytosol. Lactoylglutathione Lyase (EC 4.4.1.5), encoded by Eggerthella_lenta_DSM11767_CDS_3030 or Eggerthella_lenta_DSM11767_CDS_3030_CDS.

Vitamin B2 metabolism
- H2O + NMN → phosphate + N-Ribosylnicotinamide in the cytosol. 5-Nucleotidase (dTMP) (EC 3.1.3.35, 3.1.3.5, 3.1.3.89), encoded by Eggerthella_lenta_DSM11767_CDS_3101 or Eggerthella_lenta_DSM11767_CDS_3101_CDS.

Nitrate Reduction Pathway
- 6 Ferricytochrome c + 2 H2O + Ammonium ⇌ 6 Ferrocytochrome C + 8 H+ + Nitrite in the cytosol. Cytochrome c nitrite reductase, encoded by Eggerthella_lenta_DSM11767_CDS_2537_CDS or Eggerthella_lenta_DSM11767_CDS_2537.

aminophosphonate metabolism
- H2O + Phosphonoacetaldehyde → Acetaldehyde + phosphate in the cytosol. Phosphonoacetaldehyde hydrolase, encoded by Eggerthella_lenta_DSM11767_CDS_872_CDS or Eggerthella_lenta_DSM11767_CDS_872.

Lipopolysaccharide biosynthesis
- DTDP-4-dehydro-6-deoxy-L-mannose(2-) + H+ + NADPH ⇌ DTDP-L-rhamnose + NADP+ in the cytosol. DTDP-4-dehydrorhamnose reductase, reversible, encoded by Eggerthella_lenta_DSM11767_CDS_1046_CDS or Eggerthella_lenta_DSM11767_CDS_1046 or Eggerthella_lenta_DSM11767_CDS_1046_CDS or Eggerthella_lenta_DSM11767_CDS_1046.

Cell wall
- 45 UDP-N-acetyl-D-galactosamine(2-) + 45 UDP-D-glucuronate ⇌ 45 H+ + Teichuronic acid (GlcA + GalNac, 45 repeating unit) + 45 UDP + 45 UMP in the cytosol. Teichuronic acid n=45 unlinked GalNAc-GlcA repeated, encoded by unknown genes and (Eggerthella_lenta_DSM11767_CDS_2702_CDS or Eggerthella_lenta_DSM11767_CDS_2702).

Coenzymes and prosthetic groups
- 2-Demethylmenaquinone 7 + CO2 + NADH + Diphosphate → 1,4-Dihydroxy-2-naphthoate + All-trans-Heptaprenyl diphosphate + NAD+ in the cytosol. 1,4-dihydroxy-2-naphthoate polyprenyltransferase, no gene assigned.

Glycerolipid metabolism
- ATP-energy + Glycerone → ADP + Dihydroxyacetone phosphate + H+ in the cytosol. Dihydroxyacetone kinase (EC 2.7.1.29), encoded by Eggerthella_lenta_DSM11767_CDS_958_CDS or Eggerthella_lenta_DSM11767_CDS_958 or Eggerthella_lenta_DSM11767_CDS_959_CDS or Eggerthella_lenta_DSM11767_CDS_959 or Eggerthella_lenta_DSM11767_CDS_1097 or Eggerthella_lenta_DSM11767_CDS_1137_CDS or Eggerthella_lenta_DSM11767_CDS_747_CDS or Eggerthella_lenta_DSM11767_CDS_747 or Eggerthella_lenta_DSM11767_CDS_1097_CDS or Eggerthella_lenta_DSM11767_CDS_1137.

Putative Transporters
- 4-Aminobutanoate [cytosol] + L-glutamate [extracellular] ⇌ 4-Aminobutanoate [extracellular] + L-glutamate [cytosol]. 4-aminobutyrate/glutamate antiport, encoded by Eggerthella_lenta_DSM11767_CDS_3197 or Eggerthella_lenta_DSM11767_CDS_3197_CDS.

Wood Ljungadhl Pathway
- 5-Methyltetrahydrofolate + Corrinoid Iron sulfur protein ⇌ Methylcorrinoid iron sulfur protein + 5,6,7,8-Tetrahydrofolate in the cytosol. Methyltetrahydrofolate:corrinoid/iron-sulfur protein methyltransferase (MeTr), no gene assigned.
- CO2 + CoA + Reduced-Ferredoxin + Methylcorrinoid iron sulfur protein → Acetyl-CoA + Corrinoid Iron sulfur protein + Oxidized-Ferredoxin + H+ + H2O in the cytosol. CODH/Acetyl-CoA synthase (Wood-Ljundahl), no gene assigned.

Phenylalanine, tyrosine and tryptophan biosynthesis
- H+ + L-Arogenate → CO2 + H2O + L-phenylalanine in the cytosol. L-Arogenate hydro-lyase (EC 4.2.1.51, 4.2.1.91), encoded by Eggerthella_lenta_DSM11767_CDS_365 or Eggerthella_lenta_DSM11767_CDS_365_CDS.

Biotin metabolism
- Holocarboxylase (biotin covalent bound to Lys residue of apoC) + ATP-energy + Bicarbonate → ADP + Carboxybiotin-carboxyl-carrier protein + H+ + phosphate in the cytosol. Biotin-carboxyl-carrier-protein carbon-dioxide ligase ADP-forming, irreversible, encoded by (Eggerthella_lenta_DSM11767_CDS_2743 or Eggerthella_lenta_DSM11767_CDS_2743_CDS) and (Eggerthella_lenta_DSM11767_CDS_3245 or Eggerthella_lenta_DSM11767_CDS_3245_CDS) and unknown gene and (Eggerthella_lenta_DSM11767_CDS_3244 or Eggerthella_lenta_DSM11767_CDS_2260 or Eggerthella_lenta_DSM11767_CDS_3244_CDS or Eggerthella_lenta_DSM11767_CDS_2260_CDS).

Glycosphingolipid metabolism
- Gibberellin A1(1-) + H2O → GA2 + D-Galactose in the cytosol. Beta-Galactosidase, encoded by Eggerthella_lenta_DSM11767_CDS_925_CDS or Eggerthella_lenta_DSM11767_CDS_925.

Arachidonic acid metabolism
- 5(S)-Hydroperoxyeicosatetraenoic Acid + 2 Reduced glutathione → 5-HETE + Oxidized glutathione + H2O in the cytosol. Glutathione Peroxidase, encoded by Eggerthella_lenta_DSM11767_CDS_2737 or Eggerthella_lenta_DSM11767_CDS_2737_CDS.

Vitamin B12 metabolism
- S-Adenosyl-L-methionine + Uroporphyrinogen III ⇌ S-Adenosyl-L-homocysteine + H+ + Precorrin 1 in the cytosol. S adenosyl L methionine uroporphyrinogen III C methyltransferase, encoded by Eggerthella_lenta_DSM11767_CDS_1188 or Eggerthella_lenta_DSM11767_CDS_1188_CDS.
- S-Adenosyl-L-methionine + Precorrin 1 ⇌ S-Adenosyl-L-homocysteine + Dihydrosirohydrochlorin + H+ in the cytosol. S adenosyl L methionine precorrin 1 C methyltransferase, encoded by Eggerthella_lenta_DSM11767_CDS_1188_CDS or Eggerthella_lenta_DSM11767_CDS_1188.

Carbon fixation in photosynthetic organisms
- H2O + Sedoheptulose 1,7-bisphosphate(4-) → phosphate + Sedoheptulose 7-phosphate in the cytosol. Sedoheptulose 1,7-bisphosphate 1-phosphohydrolase, encoded by Eggerthella_lenta_DSM11767_CDS_37 or Eggerthella_lenta_DSM11767_CDS_37_CDS.

Carbon fixation pathways in prokaryotes
- 3-hydroxypropanoyl-CoA(4-) ⇌ H2O + Acryloyl-CoA(4-) in the cytosol. 3-Hydroxypropionyl-CoA hydro-lyase, encoded by Eggerthella_lenta_DSM11767_CDS_2417_CDS or Eggerthella_lenta_DSM11767_CDS_1758_CDS or Eggerthella_lenta_DSM11767_CDS_1758 or Eggerthella_lenta_DSM11767_CDS_2447 or Eggerthella_lenta_DSM11767_CDS_2417 or Eggerthella_lenta_DSM11767_CDS_2447_CDS.

Zeatin biosynthesis
- ATP-energy + Dimethylallyl diphosphate ⇌ Diphosphate + Isopentenyladenosine-5-triphosphate + H+ in the cytosol. 2-Isopentenyl-diphosphate:ATP delta2-isopentenyltransferase, encoded by Eggerthella_lenta_DSM11767_CDS_1743_CDS or Eggerthella_lenta_DSM11767_CDS_1743.
- ADP + Dimethylallyl diphosphate ⇌ Diphosphate + Isopentenyladenosine-5-diphosphate in the cytosol. 2-Isopentenyl-diphosphate:ADP delta2-isopentenyltransferase, encoded by Eggerthella_lenta_DSM11767_CDS_1743 or Eggerthella_lenta_DSM11767_CDS_1743_CDS.

Plant polysaccharide degradation
- Apigenin 7-O-beta-D-glucoside + UDP-apiose ⇌ UDP + Apigenin 7-O-[beta-D-apiosyl-(1->2)-beta-D-glucoside] in the cytosol. UDP-apiose:apigenin 7-O-beta-D-glucoside 2-O-beta-D-apiofuranosyltransferase, encoded by Eggerthella_lenta_DSM11767_CDS_618 or Eggerthella_lenta_DSM11767_CDS_618_CDS.

Atrazine degradation
- Biuret + H2O ⇌ Allophanate + Ammonium in the cytosol. Biuret amidohydrolase, encoded by Eggerthella_lenta_DSM11767_CDS_1371_CDS or Eggerthella_lenta_DSM11767_CDS_498 or Eggerthella_lenta_DSM11767_CDS_498_CDS or Eggerthella_lenta_DSM11767_CDS_489 or Eggerthella_lenta_DSM11767_CDS_1371 or Eggerthella_lenta_DSM11767_CDS_489_CDS.
- Biuret + H2O + H+ ⇌ CO2 + Ammonium + Urea in the cytosol. Biuret amidohydrolase, encoded by Eggerthella_lenta_DSM11767_CDS_498 or Eggerthella_lenta_DSM11767_CDS_1371_CDS or Eggerthella_lenta_DSM11767_CDS_489 or Eggerthella_lenta_DSM11767_CDS_1371 or Eggerthella_lenta_DSM11767_CDS_498_CDS or Eggerthella_lenta_DSM11767_CDS_489_CDS.

Nucleotide sugar metabolism
- CDP-3,6-dideoxy-D-glucose ⇌ CDP-3,6-dideoxy-D-mannose in the cytosol. CDP-3,6-dideoxy-D-glucose 2-epimerase, encoded by Eggerthella_lenta_DSM11767_CDS_2096_CDS or Eggerthella_lenta_DSM11767_CDS_2809_CDS or Eggerthella_lenta_DSM11767_CDS_757_CDS or Eggerthella_lenta_DSM11767_CDS_2809 or Eggerthella_lenta_DSM11767_CDS_757 or Eggerthella_lenta_DSM11767_CDS_2096.

Squalene and cholesterol synthesis
- Farnesyl diphosphate ⇌ Alpha-Farnesene + Diphosphate in the cytosol. (2E,6E)-farnesyl-diphosphate diphosphate-lyase(alpha-farnesene-forming), encoded by Eggerthella_lenta_DSM11767_CDS_2250_CDS or Eggerthella_lenta_DSM11767_CDS_2250.

Geraniol degradation
- H2O + NAD+ + Trans-citral ⇌ Geranate + 2 H+ + NADH in the cytosol. Geranial:NAD+ oxidoreductase, encoded by Eggerthella_lenta_DSM11767_CDS_2753_CDS or Eggerthella_lenta_DSM11767_CDS_2753.

Histone phosphorylation
- Protein serine ⇌ [Protein]-D-serine in the cytosol. [Protein]-L-serine epimerase, encoded by Eggerthella_lenta_DSM11767_CDS_1164 or Eggerthella_lenta_DSM11767_CDS_1164_CDS.
- ATP-energy + Protein histidine → ADP + H+ + Protein-N-pros-phosphohistidine in the cytosol. ATP:protein-L-histidine N(pi)-phosphotransferase, encoded by Eggerthella_lenta_DSM11767_CDS_1387 or Eggerthella_lenta_DSM11767_CDS_1387_CDS.

Inositol phosphate metabolism
- H2O + Myo-inositol hexakisphosphate(12-) ⇌ Myo-inositol 1,3,4,5,6-pentakisphosphate(10-) + phosphate in the cytosol. Myo-Inositol-hexakisphosphate 6-phosphohydrolase, encoded by Eggerthella_lenta_DSM11767_CDS_142_CDS or Eggerthella_lenta_DSM11767_CDS_999 or Eggerthella_lenta_DSM11767_CDS_142 or Eggerthella_lenta_DSM11767_CDS_999_CDS.

Limonene and pinene degradation
- Cis-2-methyl-5-isopropylhexa-2,5-dienal + H2O + NAD+ ⇌ Cis-2-methyl-5-isopropylhexa-2,5-dienoic acid + 2 H+ + NADH in the cytosol. Cis-2-Methyl-5-isopropylhexa-2,5-dienal dehydrogenase, encoded by Eggerthella_lenta_DSM11767_CDS_2753 or Eggerthella_lenta_DSM11767_CDS_2753_CDS.
- H2O + NAD+ + Trans-2-methyl-5-isopropylhexa-2,5-dienal ⇌ 2 H+ + NADH + Trans-2-methyl-5-isopropylhexa-2,5-dienoic acid in the cytosol. Trans-2-Methyl-5-isopropylhexa-2,5-dienal dehydrogenase, encoded by Eggerthella_lenta_DSM11767_CDS_2753 or Eggerthella_lenta_DSM11767_CDS_2753_CDS.

Cyanoamino acid metabolism
- (Z)-Phenylacetaldehyde oxime ⇌ Benzyl cyanide + H2O in the cytosol. (Z)-phenylacetaldehyde-oxime hydro-lyase, encoded by Eggerthella_lenta_DSM11767_CDS_1860 or Eggerthella_lenta_DSM11767_CDS_1860_CDS.

Fatty acid oxidation
- Palmityl-CoA + Retinol → CoA + Retinyl palminate in the cytosol. Palmitoyl-CoA:retinol O-acyltransferase, encoded by Eggerthella_lenta_DSM11767_CDS_1386_CDS or Eggerthella_lenta_DSM11767_CDS_1386.
- H2O + O-Acylcarnitine ⇌ R total + L-Carnitine + H+ in the cytosol. O-Acylcarnitine acylhydrolase, encoded by Eggerthella_lenta_DSM11767_CDS_800 or Eggerthella_lenta_DSM11767_CDS_800_CDS.

Starch and sucrose metabolism
- 2 Sucrose ⇌ 1F-beta-D-fructosylsucrose + D-glucose in the cytosol. Sucrose:sucrose 1F-beta-D-fructosyltransferase, encoded by Eggerthella_lenta_DSM11767_CDS_2004 or Eggerthella_lenta_DSM11767_CDS_2004_CDS.

Taurine and hypotaurine metabolism
- L-arginine + Taurine ⇌ L-Ornithine + Taurocyamine in the cytosol. L-arginine:taurine amidinotransferase, encoded by Eggerthella_lenta_DSM11767_CDS_2068 or Eggerthella_lenta_DSM11767_CDS_2068_CDS.

Isoquinoline alkaloid biosynthesis
- S-Adenosyl-L-methionine + Phospholipid olefinic fatty acid ⇌ S-Adenosyl-L-homocysteine + H+ + Phospholipid methylene fatty acid in the cytosol. S-Adenosyl-L-methionine:unsaturated-phospholipid methyltransferase, encoded by Eggerthella_lenta_DSM11767_CDS_2988_CDS or Eggerthella_lenta_DSM11767_CDS_2988.

Sphingolipid metabolism
- Beta-D-galactosyl-1,4-beta-D-glucosylceramide + H2O ⇌ D-Galactose + D-glucosyl-N-acylsphingosine in the cytosol. Beta-D-Galactosyl-1,4-beta-D-glucosylceramide galactohydrolase, encoded by Eggerthella_lenta_DSM11767_CDS_925_CDS or Eggerthella_lenta_DSM11767_CDS_925.
- Beta-D-galactosyl-1,4-beta-D-glucosylceramide + H2O ⇌ Beta-D-galactose + D-glucosyl-N-acylsphingosine in the cytosol. Beta-D-Galactosyl-1,4-beta-D-glucosylceramide galactohydrolase, encoded by Eggerthella_lenta_DSM11767_CDS_925_CDS or Eggerthella_lenta_DSM11767_CDS_925.

N-Glycan Degradation
- Ganglioside GM1 + H2O ⇌ N-Acetyl-D-galactosaminyl-1,4-beta-N-acetylneuraminyl-2,3-alpha-D- galactosyl-1,4-beta-D-glucosylceramide + D-Galactose in the cytosol. D-Galactosyl-N-acetyl-D-galactosaminyl-(N-acetylneuraminyl)-D- galactosyl-D-glucosylceramide galactohydrolase, encoded by Eggerthella_lenta_DSM11767_CDS_925 or Eggerthella_lenta_DSM11767_CDS_925_CDS.

Naphthalene degradation
- Pyruvate + Salicylaldehyde ⇌ H2O + Trans-o-Hydroxybenzylidenepyruvate in the cytosol. (3E)-4-(2-hydroxyphenyl)-2-oxobut-3-enoate hydro-lyase, encoded by Eggerthella_lenta_DSM11767_CDS_3005_CDS or Eggerthella_lenta_DSM11767_CDS_3005.